Path2Models BMID000000142482: Chloroalkane and chloroalkene degradation
Organism: Escherichia coli (strain UM146)
2 reactions and 4 genes.
The model assigns no subsystems; reactions are grouped by the KEGG pathway of their KEGG reaction, so a group may be only a fragment of its pathway. Arrows are two-way because the pipeline did not curate directions.

reaction | equation | compartment | EC | gene rule | PMID
MNXR15972_i: trans-3-Chloro-2-propene-1-ol:NAD+ oxidoreductase | H(+) + NADH(2-) + trans-3-Chloroallyl aldehyde ⇌ 3-chloroprop-2-en-1-ol + NAD(+) | intracellular | 1.1.1.1 | UM146_09640 or UM146_10870 or UM146_15565 or UM146_18110 | -
MNXR15973_i: cis-3-chloro-2-propene-1-ol:NAD+ oxidoreductase | H(+) + NADH(2-) + cis-3-Chloroallyl aldehyde ⇌ cis-3-chloroprop-2-en-1-ol + NAD(+) | intracellular | 1.1.1.1 | UM146_09640 or UM146_10870 or UM146_15565 or UM146_18110 | -

Genes: UM146_09640, UM146_10870, UM146_15565, UM146_18110